Pathway: Methane metabolism - Rhodopseudomonas palustris TIE-1
KEGG pathway rpt00680
Organism: Rhodopseudomonas palustris TIE-1 (Prokaryotes > Bacteria > Alphaproteobacteria > Rhodopseudomonas)
Genes are placed on KEGG's reference pathway by orthology. The organism may not use every step.
Class: Metabolism > Energy metabolism

Methane is metabolized principally by methanotrophs and methanogens in the global carbon cycle. Methanotrophs consume methane as the only source of carbon, while methanogens produce methane as a metabolic byproduct. Methylotrophs, which are microorganisms that can obtain energy for growth by oxidizing one-carbon compounds, such as methanol and methane, are situated between methanotrophs and methanogens. Methanogens can obtain energy for growth by converting a limited number of substrates to methane under anaerobic conditions. Three types of methanogenic pathways are known: CO2 to methane, methanol to methane, and acetate to methane. Methanogens use 2-mercaptoethanesulfonate (CoM; coenzyme M) as the terminal methyl carrier in methanogenesis and have four enzymes for CoM biosynthesis. Coenzyme B-Coenzyme M heterodisulfide reductase (Hdr), requiring for the final reaction steps of methanogenic pathway, is divided into two types: cytoplasmic HdrABC in most methanogens and membrane-bound HdrED in Methanosarcina species. In methanotrophs and methyltrophs methane is oxidized to form formaldehyde, which is at the diverging point for further oxidation to CO2 for energy source and assimilation for biosynthesis. There are three pathways that convert formaldehyde to C2 or C3 compounds: serine pathway, ribulose monophosphate pathway, and xylulose monophosphate pathway. The first two pathways are found in prokaryotes and the third is found in yeast. As a special case of methylotrophs, various amines can be used as carbon sources in trimethylamine metabolism.

Serine biosynthesis, glycerate-3P => serine (module M00020, complete in this genome):
1. 3-Phospho-D-glycerate => 3-Phosphonooxypyruvate. 3-Phospho-D-glycerate + NAD+ <=> 3-Phosphonooxypyruvate + NADH + H+ (R01513, EC 1.1.1.95). Catalysed by D-3-phosphoglycerate dehydrogenase / 2-oxoglutarate reductase: Rpal_1944, Rpal_3323, Rpal_4789.
2. 3-Phosphonooxypyruvate => O-Phospho-L-serine. O-Phospho-L-serine + 2-Oxoglutarate <=> 3-Phosphonooxypyruvate + L-Glutamate (R04173, EC 2.6.1.52). Catalysed by phosphoserine aminotransferase: Rpal_4790.
3. O-Phospho-L-serine => L-Serine. O-Phospho-L-serine + H2O <=> L-Serine + Orthophosphate (R00582, EC 3.1.3.3). Catalysed by phosphoserine phosphatase: Rpal_2240.

Formaldehyde assimilation, serine pathway (module M00346, partly present):
1. Glycine => L-Serine. 5,10-Methylenetetrahydrofolate + Glycine + H2O <=> Tetrahydrofolate + L-Serine (R00945, EC 2.1.2.1). Catalysed by glycine hydroxymethyltransferase: Rpal_3004, Rpal_3135.
2. L-Serine => Hydroxypyruvate. L-Serine + Glyoxylate <=> Hydroxypyruvate + Glycine (R00588, EC 2.6.1.45). Catalysed by alanine-glyoxylate transaminase / serine-glyoxylate transaminase / serine-pyruvate transaminase: Rpal_0857.
3. Hydroxypyruvate => D-Glycerate. Reaction R01388. No gene is listed for this step.
4. D-Glycerate => 2-Phospho-D-glycerate. D-Glycerate + ATP <=> 2-Phospho-D-glycerate + ADP (R08572, EC 2.7.1.165). Catalysed by glycerate 2-kinase: Rpal_2000.
5. 2-Phospho-D-glycerate <=> Phosphoenolpyruvate. 2-Phospho-D-glycerate <=> Phosphoenolpyruvate + H2O (R00658, EC 4.2.1.11). Catalysed by enolase 1/2/3: Rpal_3216.
6. Phosphoenolpyruvate => Oxaloacetate. Orthophosphate + Oxaloacetate <=> H2O + Phosphoenolpyruvate + CO2 (R00345, EC 4.1.1.31). Catalysed by phosphoenolpyruvate carboxylase: Rpal_1972.
7. Oxaloacetate => (S)-Malate. (S)-Malate + NAD+ <=> Oxaloacetate + NADH + H+ (R00342, EC 1.1.1.37). Catalysed by malate dehydrogenase: Rpal_0187.
8. (S)-Malate => L-Malyl-CoA. Reaction R01256. No gene is listed for this step.
9. L-Malyl-CoA => Glyoxylate. Reaction R00473. No gene is listed for this step.
10. Glyoxylate => Glycine. Reaction R00588 (Rpal_0857), as in step 2 of module M00346.

Formaldehyde assimilation, xylulose monophosphate pathway (module M00344, partly present):
1. Formaldehyde => Glycerone. Reaction R01440. No gene is listed for this step.
2. Glycerone => Glycerone phosphate. Reaction R01011. No gene is listed for this step.
3. Glycerone phosphate <=> D-Fructose 1,6-bisphosphate. D-Fructose 1,6-bisphosphate <=> Glycerone phosphate + D-Glyceraldehyde 3-phosphate (R01068, EC 4.1.2.13). Catalysed by fructose-bisphosphate aldolase, class I: Rpal_1010; fructose-bisphosphate aldolase, class II: Rpal_5123.
4. D-Fructose 1,6-bisphosphate => D-Fructose 6-phosphate. D-Fructose 1,6-bisphosphate + H2O <=> D-Fructose 6-phosphate + Orthophosphate (R00762, EC 3.1.3.11). Catalysed by fructose-1,6-bisphosphatase I: Rpal_5126; fructose-1,6-bisphosphatase II / sedoheptulose-1,7-bisphosphatase: Rpal_2784.

Further reactions:
* Acetate <=> Acetyl phosphate. ATP + Acetate <=> ADP + Acetyl phosphate (R00315, EC 2.7.2.1). Catalysed by acetate kinase: Rpal_5046.
* Acetyl phosphate <=> Acetyl-CoA. Acetyl-CoA + Orthophosphate <=> CoA + Acetyl phosphate (R00230, EC 2.3.1.8). Catalysed by phosphate acetyltransferase: Rpal_5047.
* Acetate <=> Acetyl-CoA. ATP + Acetate + CoA <=> AMP + Diphosphate + Acetyl-CoA (R00235, EC 6.2.1.1). Catalysed by acetyl-CoA synthetase: Rpal_0209, Rpal_2545, Rpal_3934.
* (2R)-3-Sulfolactate => 3-Sulfopyruvate. (2R)-3-Sulfolactate + NAD+ <=> 3-Sulfopyruvate + NADH + H+ (R07136, EC 1.1.1.37). Catalysed by malate dehydrogenase: Rpal_0187.
* D-Fructose 6-phosphate => D-Fructose 1,6-bisphosphate. ATP + D-Fructose 6-phosphate <=> ADP + D-Fructose 1,6-bisphosphate (R00756, EC 2.7.1.11). Catalysed by 6-phosphofructokinase 2: Rpal_0383.
* L-Serine => 5,10-Methylenetetrahydromethanopterin. L-Serine + 5,6,7,8-Tetrahydromethanopterin <=> 5,10-Methylenetetrahydromethanopterin + Glycine + H2O (R09099, EC 2.1.2.1). Catalysed by glycine hydroxymethyltransferase: Rpal_3004, Rpal_3135.
* 2-Phospho-D-glycerate <=> 3-Phospho-D-glycerate (R01518, EC 5.4.2.12). Catalysed by 2,3-bisphosphoglycerate-independent phosphoglycerate mutase: Rpal_0343.
* CO2 => Formate. Formate + NADP+ <=> CO2 + NADPH + H+ (R00134, EC 1.17.1.10). Catalysed by formate dehydrogenase (NADP+) beta subunit: Rpal_0138.
* Formate => CO2. Formate + NAD+ <=> H+ + CO2 + NADH (R00519, EC 1.17.1.9). Catalysed by formate dehydrogenase major subunit: Rpal_0805; formate dehydrogenase iron-sulfur subunit: Rpal_0804; formate dehydrogenase subunit delta: Rpal_0807; formate dehydrogenase subunit gamma: Rpal_0803.
* Coenzyme F420 => Reduced coenzyme F420. Coenzyme F420 + Hydrogen <=> Reduced coenzyme F420 (R03025, EC 1.12.98.1). Catalysed by coenzyme F420 hydrogenase subunit beta: Rpal_1688.
* S-(Hydroxymethyl)glutathione => S-Formylglutathione. S-(Hydroxymethyl)glutathione + NAD+ <=> S-Formylglutathione + NADH + H+ (R06983, EC 1.1.1.284). Catalysed by S-(hydroxymethyl)glutathione dehydrogenase / alcohol dehydrogenase: Rpal_2166, Rpal_4444.

Compounds on the reference map, across all species:
CO2; Pyruvate; Acetyl-CoA; Acetate; Oxaloacetate; Glycine; Glyoxylate; Formate; L-Serine; Formaldehyde; Phosphoenolpyruvate; L-Tyrosine; D-Fructose 6-phosphate; Tetrahydrofolate; Glycerone phosphate; D-Glyceraldehyde 3-phosphate; Methanol; 5,10-Methylenetetrahydrofolate; (S)-Malate; Hydroxypyruvate; Glycerone; 3-Phospho-D-glycerate; D-Ribulose 5-phosphate; Methylamine; Acetyl phosphate; D-Xylulose 5-phosphate; CO; D-Glycerate; 2-Oxoadipate; D-Fructose 1,6-bisphosphate; Tyramine; Dimethylamine; Trimethylamine; Sulfoacetaldehyde; 2-Phospho-D-glycerate; Methanofuran; Coenzyme F420; Formylmethanofuran; O-Phospho-L-serine; S-Formylglutathione; N-Methyl-L-glutamate; Reduced coenzyme F420; Trimethylamine N-oxide; 5,6,7,8-Tetrahydromethanopterin; 5-Formyl-5,6,7,8-tetrahydromethanopterin; Methane; 3-Phosphonooxypyruvate; Coenzyme M; 2-(Methylthio)ethanesulfonate; 5,10-Methenyltetrahydromethanopterin; L-Malyl-CoA; 5,10-Methylenetetrahydromethanopterin; 5-Methyl-5,6,7,8-tetrahydromethanopterin; Coenzyme B; 5-Amino-6-(1-D-ribitylamino)uracil; Coenzyme M 7-mercaptoheptanoylthreonine-phosphate heterodisulfide; 3-Sulfopyruvate; D-arabino-Hex-3-ulose 6-phosphate; (2R)-O-Phospho-3-sulfolactate; (2R)-3-Sulfolactate; S-(Hydroxymethyl)glutathione; (R)-(Homo)2-citrate; 2-Oxopimelate; 2-Oxosuberate; 7-Oxoheptanoic acid; 7-Mercaptoheptanoic acid; 7-Mercaptoheptanoylthreonine; (-)-threo-Iso(homo)2-citrate; (R)-(Homo)3-citrate; (-)-threo-Iso(homo)3-citrate; 5-Methyl-H4SPT; Tetrahydrosarcinapterin; Coenzyme F420-3; Coenzyme F420-1; Coenzyme F420-0; 7,8-Didemethyl-8-hydroxy-5-deazariboflavin; (2S)-Lactyl-2-diphospho-5'-guanosine; (2S)-2-Phospholactate; cis-(Homo)2-aconitate; cis-(Homo)3-aconitate; gamma-Glutamyltyramine; (5-Formylfuran-3-yl)methyl phosphate; [5-(Aminomethyl)furan-3-yl]methyl phosphate; [5-(Aminomethyl)furan-3-yl]methyl diphosphate; (4-{4-[2-(gamma-L-Glutamylamino)ethyl]phenoxymethyl}furan-2-yl)methanamine; 5-Amino-5-(4-hydroxybenzyl)-6-(D-ribitylimino)-5,6-dihydrouracil; Dehydro coenzyme F420-0; Enolpyruvoyl-2-diphospho-5'-guanosine

Modules complete in this genome:
* Serine biosynthesis, glycerate-3P => serine (M00020)

Related pathways:
* Glycolysis / Gluconeogenesis; Pentose phosphate pathway; Glycine, serine and threonine metabolism; Lysine biosynthesis; Glyoxylate and dicarboxylate metabolism; Other carbon fixation pathways; Riboflavin metabolism; Folate biosynthesis; Nitrogen metabolism; Sulfur metabolism
